Lactobacillus rhamnosus strain 526_LRHA (Tjmoutinho/Lactobacillus): Pentose phosphate pathway
Organism: Lacticaseibacillus rhamnosus
18 reactions and 25 genes.
The model file names no subsystems; reactions are grouped by the subsystem or pathway that their identifiers have in BiGG, VMH, KEGG or MetaCyc, so a group may be only a fragment of its pathway.

reaction | equation | compartment | EC | gene rule | PMID
beta-D-Glucose:NAD+ 1-oxoreductase | NAD + beta-D-Glucose <=> NADH + H+ + Gluconolactone | cytosol | 1.1.1.118, 1.1.1.47 | 47715__SBML_DOThSBML_DOT__peg_._1367 or 47715__SBML_DOThSBML_DOT__peg_._1367 | -
beta-D-Glucose:NADP+ 1-oxoreductase | NADP + beta-D-Glucose <=> NADPH + H+ + Gluconolactone | cytosol | 1.1.1.119, 1.1.1.47 | 47715__SBML_DOThSBML_DOT__peg_._1367 or 47715__SBML_DOThSBML_DOT__peg_._1367 | -
ATP:D-ribose 5-phosphotransferase | ATP + D-Ribose <=> ADP + H+ + ribose-5-phosphate | cytosol | 2.7.1.15 | 47715__SBML_DOThSBML_DOT__peg_._1276 | -
ATP:D-ribose-5-phosphate diphosphotransferase | ATP + ribose-5-phosphate <=> AMP + H+ + PRPP | cytosol | 2.7.6.1 | 47715__SBML_DOThSBML_DOT__peg_._2550 or 47715__SBML_DOThSBML_DOT__peg_._392 | -
D-Ribose 1,5-phosphomutase | Ribose 1-phosphate <=> ribose-5-phosphate | cytosol | 5.4.2.2, 5.4.2.7 | (47715__SBML_DOThSBML_DOT__peg_._1089 or 47715__SBML_DOThSBML_DOT__peg_._1212) or 47715__SBML_DOThSBML_DOT__peg_._2980 | -
ATP:2-dehydro-3-deoxy-D-gluconate 6-phosphotransferase | ATP + 2-keto-3-deoxygluconate <=> ADP + H+ + 2-Keto-3-deoxy-6-phosphogluconate | cytosol | 2.7.1.178, 2.7.1.45 | 47715__SBML_DOThSBML_DOT__peg_._1268 or 47715__SBML_DOThSBML_DOT__peg_._2002 | -
2-dehydro-3-deoxy-D-gluconate-6-phosphate D-glyceraldehyde-3-phosphate-lyase | 2-Keto-3-deoxy-6-phosphogluconate <=> Pyruvate + Glyceraldehyde3-phosphate | cytosol | 4.1.2.-, 4.1.2.14 | (47715__SBML_DOThSBML_DOT__peg_._213 or 47715__SBML_DOThSBML_DOT__peg_._221 or 47715__SBML_DOThSBML_DOT__peg_._595 or 47715__SBML_DOThSBML_DOT__peg_._596) and (47715__SBML_DOThSBML_DOT__peg_._213 or 47715__SBML_DOThSBML_DOT__peg_._595) | -
sedoheptulose-7-phosphate:D-glyceraldehyde-3-phosphate glyceronetransferase | Glyceraldehyde3-phosphate + Sedoheptulose7-phosphate <=> D-fructose-6-phosphate + D-Erythrose4-phosphate | cytosol | 2.2.1.2 | 47715__SBML_DOThSBML_DOT__peg_._2746 | -
2-deoxy-D-ribose-5-phosphate acetaldehyde-lyase (D-glyceraldehyde-3-phosphate-forming) | deoxyribose-5-phosphate <=> Acetaldehyde + Glyceraldehyde3-phosphate | cytosol | 4.1.2.4 | 47715__SBML_DOThSBML_DOT__peg_._1211 or 47715__SBML_DOThSBML_DOT__peg_._745 | -
ATP:(R)-glycerate 2-phosphotransferase | ATP + Glycerate <=> ADP + H+ + 2-Phospho-D-glycerate | cytosol | 2.7.1.-, 2.7.1.165, 2.7.1.31 | 47715__SBML_DOThSBML_DOT__peg_._1922 | -
2-Deoxy-D-ribose 1-phosphate 1,5-phosphomutase | deoxyribose-1-phosphate <=> deoxyribose-5-phosphate | cytosol | 5.4.2.7 | 47715__SBML_DOThSBML_DOT__peg_._1089 or 47715__SBML_DOThSBML_DOT__peg_._1212 | -
Deoxyribokinase | ADP + H+ + deoxyribose-5-phosphate <=> ATP + Thyminose | cytosol | 2.7.1.15 | 47715__SBML_DOThSBML_DOT__peg_._1276 | -
ATP:D-Gluconate 6-phosphotransferase | ATP + GLCN <=> ADP + H+ + 6-Phospho-D-gluconate | cytosol | 2.7.1.12 | 47715__SBML_DOThSBML_DOT__peg_._1663 or 47715__SBML_DOThSBML_DOT__peg_._1663 | -
6-Phospho-D-gluconate:NADP+ 2-oxidoreductase (decarboxylating) | NADP + 6-Phospho-D-gluconate => NADPH + CO2 + D-Ribulose5-phosphate | cytosol | 1.1.1.351, 1.1.1.44 | 47715__SBML_DOThSBML_DOT__peg_._1664 or 47715__SBML_DOThSBML_DOT__peg_._2206 | -
D-Ribulose-5-phosphate 3-epimerase | D-Ribulose5-phosphate <=> D-Xylulose5-phosphate | cytosol | 5.1.3.1 | 47715__SBML_DOThSBML_DOT__peg_._2265 or 47715__SBML_DOThSBML_DOT__peg_._268 | -
D-Xylulose 5-phosphate D-glyceraldehyde-3-phosphate-lyase (adding phosphate; acetyl-phosphate-forming) | Phosphate + D-Xylulose5-phosphate => H2O + Glyceraldehyde3-phosphate + Acetylphosphate | cytosol | 4.1.2.22, 4.1.2.9 | 47715__SBML_DOThSBML_DOT__peg_._1383 | -
beta-D-Glucose-6-phosphate:NADP+ 1-oxoreductase | NADP + beta-D-Glucose 6-phosphate <=> NADPH + H+ + 6-phospho-D-glucono-1-5-lactone | cytosol | 1.1.1.49 | 47715__SBML_DOThSBML_DOT__peg_._24 | -
6-Phospho-D-glucono-1,5-lactone lactonohydrolase | H2O + 6-phospho-D-glucono-1-5-lactone => H+ + 6-Phospho-D-gluconate | cytosol | 3.1.1.31 | 47715__SBML_DOThSBML_DOT__peg_._3064 | -